717960.3 (emmamglass/Bacterial_Pathogens_GENRE_Database): Tyrosine metabolism
Organism: Faecalitalea cylindroides T2-87
3 reactions and 3 genes.
The model file names no subsystems; reactions are grouped by the subsystem or pathway that their identifiers have in BiGG, VMH, KEGG or MetaCyc, so a group may be only a fragment of its pathway.
Gene identifiers with a prefix, such as euc:EC1_04010, appear to be sequence matches in KEGG and can belong to other species.

1. 3,4-Dihydroxyphenylglycolaldehyde Reductase, EC 1.1.1.1
   3,4-Dihydroxymandelaldehyde + NADH + H+ <-> 3,4-Dihydroxyphenylethyleneglycol + NAD  (cytosol)
   Genes: euc:EC1_04010 or eel:EUBELI_01490

2. 3-Hydroxyphenylacetate,NADH:oxygen oxidoreductase (3-hydroxylating), EC 1.14.13.3, 1.14.14.9
   3-Hydroxyphenylacetate + NADH + O2 + H+ -> Homoprotocatechuate + H2O + NAD  (cytosol)
   Genes: psil:PMA3_18105

3. 4-hydroxyphenylacetate,NADH:oxygen oxidoreductase (3-hydroxylating), EC 1.14.13.3, 1.14.14.9
   4-Hydroxyphenylacetate + NADH + O2 + H+ -> Homoprotocatechuate + H2O + NAD  (cytosol)
   Genes: psil:PMA3_18105